Skeletal Muscle ['T3(81385)'] (ACabbia/tissueModels-distance): Methylglyoxal Metabolism
Organism: an organism or community that the file does not name
6 reactions and 7 genes.
The model file names no subsystems; reactions are grouped by the subsystem or pathway that their identifiers have in BiGG, VMH, KEGG or MetaCyc, so a group may be only a fragment of its pathway.

reaction | equation | compartment | EC | gene rule | PMID
Aminoacetone:oxygen oxidoreductase(deaminating)(flavin-containing) | ammonioacetone + water + dioxygen => hydrogen peroxide + methylglyoxal + ammonium | cytoplasm | 1.4.3.21, 1.4.3.4, 1.4.3.6 | HGNC:550 | -
aldose reductase (methylglyoxal) | proton + methylglyoxal + NADPH(4-) => hydroxyacetone + NADP(3-) | cytoplasm | 1.1.1, 1.1.1.- | HGNC:380 or HGNC:381 or HGNC:389 | -
D-Lactaldehyde:NAD+ 1-oxidoreductase | proton + methylglyoxal + NADH(2-) => (R)-lactaldehyde + NAD(1-) | cytoplasm | 1.1.1.78, 1.1.1.79 | HGNC:381 | -
lactoylglutathione lyase | glutathionate(1-) + methylglyoxal => (R)-S-lactoylglutathionate(1-) | cytoplasm | 4.4.1.5 | HGNC:4323 | -
hydroxyacylglutathione hydrolase | water + (R)-S-lactoylglutathionate(1-) => glutathionate(1-) + proton + (R)-lactate | cytoplasm | 3.1.2.6 | HGNC:14177 or HGNC:4805 | -
methylglyoxal synthase | glycerone phosphate(2-) => methylglyoxal + hydrogenphosphate | cytoplasm | 4.2.3.3 | - | -